Galactose metabolism in Parabacteroides merdae CL09T00C40
Subsystem of AGORA2 Parabacteroides merdae CL09T00C40, a genome-scale metabolic model of Parabacteroides merdae CL09T00C40, version 2.01. It holds 5 reactions and 20 genes.
Reactions are grouped by the subsystem they have in other AGORA2 strains.

1. b-galactosidase (LACZ), EC 3.2.1.23
   H2O + Lactose -> D-Galactose + D-glucose  (cytoplasm)
   Genes: HMPREF1078_RS01240 or HMPREF1078_RS09895 or HMPREF1078_RS05750 or HMPREF1078_RS05865 or HMPREF1078_RS15545 or HMPREF1078_RS15515 or HMPREF1078_RS06110 or HMPREF1078_RS11475 or HMPREF1078_RS13440 or HMPREF1078_RS11855 or HMPREF1078_RS15235 or HMPREF1078_RS14395 or HMPREF1078_RS06120 or HMPREF1078_RS06045 or HMPREF1078_RS11905 or HMPREF1078_RS15240 or HMPREF1078_RS06075 or HMPREF1078_RS08130

2. Galactokinase (GALK), EC 2.7.1.6
   ATP + D-Galactose -> ADP + D-galactopyranose 1-phosphate + H+  (cytoplasm)
   Genes: HMPREF1078_RS08715

3. UDPglucose-Hexose-1-Phosphate Uridylyltransferase (UGLT), EC 2.7.7.12
   D-galactopyranose 1-phosphate + UDPglucose <-> D-Glucose 1-phosphate + UDP-D-galactose(2-)  (cytoplasm)

4. UTP-Glucose-1-Phosphate Uridylyltransferase (GALU), EC 2.7.7.9
   D-Glucose 1-phosphate + H+ + UTP <-> Diphosphate + UDPglucose  (cytoplasm)

5. UDPglucose 4-Epimerase (UDPG4E), EC 5.1.3.2
   UDPglucose <-> UDP-D-galactose(2-)  (cytoplasm)
   Genes: HMPREF1078_RS15420

Genes: HMPREF1078_RS08715, HMPREF1078_RS01240, HMPREF1078_RS09895, HMPREF1078_RS05750, HMPREF1078_RS05865, HMPREF1078_RS15545, HMPREF1078_RS15515, HMPREF1078_RS06110, HMPREF1078_RS11475, HMPREF1078_RS13440, HMPREF1078_RS11855, HMPREF1078_RS15235, HMPREF1078_RS14395, HMPREF1078_RS06120, HMPREF1078_RS06045, HMPREF1078_RS11905, HMPREF1078_RS15240, HMPREF1078_RS06075, HMPREF1078_RS08130, HMPREF1078_RS15420